264.27 (emmamglass/PATHGENN): Lysine biosynthesis
Organism: Francisella tularensis subsp. novicida
8 reactions and 14 genes.
The model file names no subsystems; reactions are grouped by the subsystem or pathway that their identifiers have in BiGG, VMH, KEGG or MetaCyc, so a group may be only a fragment of its pathway.
Identifiers like ftn:FTN_0520 are KEGG genes, often of other species, which seem to stand in for this genome's matching genes.

- meso-2,6-Diaminopimelate + UDP-N-acetylmuramoyl-L-alanyl-D-glutamate + ATP → UDP-N-acetylmuramoyl-L-alanyl-D-gamma-glutamyl-meso-2-6-diaminopimelate + ADP + Phosphate + H+ in the cytosol. Udp-N-Acetylmuramoyl-L-Alanyl-D-Glutamate:(L)-Meso-2,6-Diaminoheptanedioate Gamma-Ligase (Adp-Forming) (EC 6.3.2.13), encoded by ftn:FTN_0520 or mrm:A7982_03229 or lmt:LMRG_01187.
- ATP + Ala-Ala + UDP-N-acetylmuramoyl-L-alanyl-D-gamma-glutamyl-meso-2-6-diaminopimelate ⇌ ADP + Phosphate + H+ + UDP-N-acetylmuramoyl-L-alanyl-D-glutamyl-6-carboxy-L-lysyl-D-alanyl- D-alanine in the cytosol. UDP-N-acetylmuramoyl-L-alanyl-D-glutamyl-meso-2,6-diaminopimeloyl-D-alanyl-D-alanine synthetase (EC 6.3.2.10, 6.3.2.15), encoded by ftu:FTT_0422 or net:Neut_0908 or halk:CUU95_12670.
- H+ + meso-2,6-Diaminopimelate → CO2 + L-Lysine in the cytosol. DAP-decarboxylase (EC 4.1.1.20), encoded by ftd:AS84_969 or ftd:AS84_761 or ftn:FTN_1684 or caer:CSV91_01285.
- Saccharopine + H2O + NAD ⇌ NADH + 2-Oxoglutarate + L-Lysine + H+ in the cytosol. N6-(L-1,3-Dicarboxypropyl)-L-Lysine:Nad+ Oxidoreductase (L-Lysine-Forming) (EC 1.5.1.7), encoded by bxe:Bxe_A1992.
- L-2-Aminoadipate + 2-Oxoglutarate ⇌ 2-Oxoadipate + L-Glutamate in the cytosol. 2-Aminoadipic Aminotransferase (EC 2.6.1.39), encoded by otk:C6570_02750.
- tetrahydrodipicolinate + NAD ⇌ Dihydrodipicolinate + NADH + H+ in the cytosol. (S)-2,3,4,5-tetrahydropyridine-2,6-dicarboxylate:NAD(P)+ oxidoreductase (EC 1.3.1.26), encoded by ftd:AS84_758.
- NADP + tetrahydrodipicolinate ⇌ NADPH + H+ + Dihydrodipicolinate in the cytosol. (S)-2,3,4,5-tetrahydropyridine-2,6-dicarboxylate:NAD(P)+ oxidoreductase (EC 1.3.1.26), encoded by ftd:AS84_758.
- H2O + Succinyl-CoA + tetrahydrodipicolinate ⇌ N-Succinyl-L-2-amino-6-oxopimelate + CoA in the cytosol. Succinyl-Coa:2,3,4,5-Tetrahydropyridine-2,6-Dicarboxylate N-Succinyltransferase (EC 2.3.1.117), encoded by ftn:FTN_1727.

Genes: ftn:FTN_0520, mrm:A7982_03229, lmt:LMRG_01187, otk:C6570_02750, ftd:AS84_969, ftd:AS84_761, ftn:FTN_1684, caer:CSV91_01285, ftd:AS84_758, bxe:Bxe_A1992, ftn:FTN_1727, ftu:FTT_0422, net:Neut_0908, halk:CUU95_12670